Glycerophospholipid metabolism in Rhizobium fredii (strain HH103)
Subsystem of Path2Models BMID000000141932, a genome-scale metabolic model of Rhizobium fredii (strain HH103). It holds 25 reactions and 19 genes.
The model assigns no subsystems; reactions are grouped by the KEGG pathway of their KEGG reaction, so a group may be only a fragment of its pathway. Arrows are two-way because the pipeline did not curate directions.

1. CDP-diacylglycerol:L-serine 3-phosphatidyltransferase (MNXR58187_i), EC 2.7.8.8
   H(+) + CMP + 3-sn-phosphatidyl-L-serine <-> a CDP-diacylglycerol + L-serine  (intracellular)
   Genes: SFHH103_00804

2. CDP-diacylglycerol:choline O-phosphatidyltransferase (MNXR26340_i), EC 2.7.8.24
   H(+) + a 1,2-diacyl-sn-glycero-3-phosphocholine + CMP <-> a CDP-diacylglycerol + choline  (intracellular)
   Genes: SFHH103_01344

3. CTP:phosphatidate cytidyltransferase (MNXR5890_i), EC 2.7.7.41
   H(+) + diphosphate(3-) + a CDP-diacylglycerol <-> H(+) + a 1,2-diacylglycerol-3-phosphate + CTP(3-)  (intracellular)
   Genes: SFHH103_00118 or SFHH103_01223

4. acyl-CoA:1-acyl-sn-glycerol-3-phosphate 2-O-acyltransferase (MNXR7806_i), EC 2.3.1.51
   a 1,2-diacylglycerol-3-phosphate + CoA <-> 1-acyl-sn-glycerol 3-phosphate + acyl-CoA  (intracellular)
   Genes: SFHH103_00039 or SFHH103_02629

5. acyl-CoA:sn-glycerol-3-phosphate 1-O-acyltransferase (MNXR6027_i), EC 2.3.1.15
   CoA + 1-acyl-sn-glycerol 3-phosphate <-> acyl-CoA + sn-glycerol 3-phosphate(2-)  (intracellular)
   Genes: SFHH103_00903 or SFHH103_01024

6. sn-Glycero-3-phosphoethanolamine glycerophosphohydrolase (MNXR2803_i), EC 3.1.4.2, 3.1.4.46
   H2O + sn-glycero-3-phosphoethanolamine zwitterion <-> H(+) + ethanolamine + sn-glycerol 3-phosphate(2-)  (intracellular)
   Genes: SFHH103_00763

7. ethanolamine ammonia-lyase (acetaldehyde-forming) (MNXR1921_i), EC 4.3.1.7
   NH4(+) + acetaldehyde <-> ethanolamine  (intracellular)
   Genes: SFHH103_05637

8. L-1-phosphatidylethanolamine:L-serine phosphatidyltransferase (MNXR57369_i), EC 2.7.8.29
   ethanolamine + 3-sn-phosphatidyl-L-serine <-> sn-glycero-3-phosphoethanolamine zwitterion + L-serine  (intracellular)
   Genes: SFHH103_00803

9. 1-Acyl-sn-glycero-3-phosphoethanolamine aldehydohydrolase (MNXR56242_i), EC 3.1.1.5
   H2O + 1-acyl-sn-glycero-3-phosphoethanolamine <-> H(+) + sn-glycero-3-phosphoethanolamine zwitterion + fatty acid anion  (intracellular)
   Genes: SFHH103_02882

10. L-2-Lysophosphatidylethanolamine aldehydohydrolase (MNXR5602_i), EC 3.1.1.5
   H2O + 2-acyl-sn-glycero-3-phosphoethanolamine <-> sn-glycero-3-phosphoethanolamine zwitterion + fatty acid anion  (intracellular)
   Genes: SFHH103_02882

11. R02744 (MNXR56382_i), EC 3.1.1.5
   H2O + 2-acylglycerophosphocholine <-> H(+) + L-alpha-glycerophosphocholine + fatty acid anion  (intracellular)
   Genes: SFHH103_02882

12. 1-Acyl-sn-glycero-3-phosphocholine acylhydrolase (MNXR54747_i), EC 3.1.1.4, 3.1.1.5
   H2O + 1-acylglycerophosphocholine <-> L-alpha-glycerophosphocholine + fatty acid anion  (intracellular)
   Genes: SFHH103_02882

13. sn-Glycero-3-phosphocholine glycerophosphohydrolase (MNXR2802_i), EC 3.1.4.2, 3.1.4.46
   H2O + L-alpha-glycerophosphocholine <-> H(+) + sn-glycerol 3-phosphate(2-) + choline  (intracellular)
   Genes: SFHH103_00763

14. sn-Glycerol-3-phosphate:NAD+ 2-oxidoreductase (MNXR2438_i), EC 1.1.1.261, 1.1.1.8, 1.1.1.94
   H(+) + NADH(2-) + glycerone phosphate <-> sn-glycerol 3-phosphate(2-) + NAD(+)  (intracellular)
   Genes: SFHH103_03236

15. sn-Glycerol-3-phosphate:NADP+ 2-oxidoreductase (MNXR2439_i), EC 1.1.1.261, 1.1.1.94
   H(+) + NADPH + glycerone phosphate <-> NADP(+) + sn-glycerol 3-phosphate(2-)  (intracellular)
   Genes: SFHH103_03236

16. sn-Glycerol-3-phosphate:(acceptor) 2-oxidoreductase (MNXR55514_i), EC 1.1.5.3, 1.1.99.5
   H(+) + sn-glycerol 3-phosphate(2-) + FAD <-> H(+) + FADH2 + glycerone phosphate  (intracellular)
   Genes: SFHH103_03122

17. CDP-diacylglycerol:sn-glycerol-3-phosphate 3-phosphatidyltransferase (MNXR1099_i), EC 2.7.8.5
   H(+) + CMP + 3-(3-sn-phosphatidyl)-sn-glycerol 1-phosphate <-> a CDP-diacylglycerol + sn-glycerol 3-phosphate(2-)  (intracellular)
   Genes: SFHH103_00848

18. CDP-diacylglycerol:phosphatidylglycerol 3-phosphatidyltransferase (MNXR59314_i), EC 2.7.8.-, 2.7.8.5
   H(+) + CMP + a cardiolipin <-> a CDP-diacylglycerol + sn-glycerol 3-phosphate(2-)  (intracellular)
   Genes: SFHH103_01242

19. R07390 (MNXR56282_i), EC 2.7.8.-
   alditol + a cardiolipin <-> 2 sn-glycerol 3-phosphate(2-)  (intracellular)
   Genes: SFHH103_01242

20. Phsophatidyl-L-serine carboxy-lyase (MNXR56304_i), EC 4.1.1.65
   H(+) + 3-sn-phosphatidyl-L-serine <-> CO(2) + sn-glycero-3-phosphoethanolamine zwitterion  (intracellular)
   Genes: SFHH103_00803

21. S-Adenosyl-L-methionine:phosphatidylethanolamine N-methyltransferase (MNXR56801_i), EC 2.1.1.17
   H(+) + S-adenosyl-L-homocysteine + phosphatidyl-N-methylethanolamine <-> S-adenosyl-L-methionine + sn-glycero-3-phosphoethanolamine zwitterion  (intracellular)
   Genes: SFHH103_03905

22. S-Adenosyl-L-methionine:phosphatidyl-N-dimethylethanolamine N-methyltransferase (MNXR35594_i), EC 2.1.1.16, 2.1.1.71
   H(+) + a 1,2-diacyl-sn-glycero-3-phosphocholine + S-adenosyl-L-homocysteine <-> S-adenosyl-L-methionine + phosphatidyl-N,N-dimethylethanolamine  (intracellular)
   Genes: SFHH103_03905

23. S-Adenosyl-L-methionine:phosphatidyl-N-methylethanolamine N-methyltransferase (MNXR48573_i), EC 2.1.1.16, 2.1.1.71
   H(+) + S-adenosyl-L-homocysteine + phosphatidyl-N,N-dimethylethanolamine <-> S-adenosyl-L-methionine + phosphatidyl-N-methylethanolamine  (intracellular)
   Genes: SFHH103_03905

24. S-adenosyl-L-methionine:1,2-diacyl-sn-glycerol 3-amino-3-carboxypropyltransferase (MNXR22077_i)
   H(+) + a diacylglycerolhomoserine + 5'-S-methyl-5'-thioadenosine <-> S-adenosyl-L-methionine + 1,2-diacyl-sn-glycerol  (intracellular)
   Genes: SFHH103_02023

25. S-adenosylmethionine:diacylglycerylhomoserine N-methyltransferase (diacylglyceryl-N,N,N-trimethylhomoserine-forming) (MNXR22078_i)
   3 H(+) + a diacylglyceryl-N,N,N-trimethylhomoserine + 3 S-adenosyl-L-homocysteine <-> a diacylglycerolhomoserine + 3 S-adenosyl-L-methionine  (intracellular)
   Genes: SFHH103_02024

Genes: SFHH103_00804, SFHH103_00039, SFHH103_02629, SFHH103_00903, SFHH103_01024, SFHH103_01344, SFHH103_00763, SFHH103_03236, SFHH103_03122, SFHH103_05637, SFHH103_02882, SFHH103_00118, SFHH103_01223, SFHH103_00803, SFHH103_03905, SFHH103_00848, SFHH103_01242, SFHH103_02023, SFHH103_02024